A KEGG organism pathway
Organism: Mycobacterium sp. MOTT36Y (Prokaryotes > Bacteria > Actinomycetota > Mycobacterium)
The steps and any description are KEGG's general ones. This genome's genes are matched to them by orthology.

[Reactions]
3-Chloro-2-methyldienelactone => 3-Chloro-2-methylmaleylacetate. 3-Chloro-2-methyldienelactone + H2O <=> 3-Chloro-2-methylmaleylacetate (R09220, EC 3.1.1.45). Catalysed by carboxymethylenebutenolidase: W7S_11760, W7S_17400.
2-Chloro-5-methyl-cis-dienelactone => 2-Chloro-5-methylmaleylacetate. 2-Chloro-5-methyl-cis-dienelactone + H2O <=> 2-Chloro-5-methylmaleylacetate (R09222, EC 3.1.1.45). Catalysed by carboxymethylenebutenolidase: W7S_11760, W7S_17400.

This pathway is Toluene degradation - Mycobacterium sp. MOTT36Y.
KEGG pathway mmm00623
Class: Metabolism > Xenobiotics biodegradation and metabolism
